Glycerolipid synthesis in Pseudomonas aeruginosa UCBPP-PA14
Subsystem of Pseudomonas aeruginosa UCBPP-PA14 ABTGC (ccomee/python-file), a genome-scale metabolic model of Pseudomonas aeruginosa UCBPP-PA14. It holds 10 reactions and 2 genes.

1. Phosphatidylglycerol synthase (n-C16:0 16:1), EC 2.7.8.5
   CDP-pa160161 + Glycerol-3-phosphate → pgp160161 + CMP + H+  (cytosol)
   Genes: pgsA or pgsA
   Note: *PY 04/15/14 Added for the biomass production of clpn170cyc. Taken from Burk. Genes are orthologs from Burk.

2. phosphatidylglycerol phosphate phosphatase (n-C16:0 16:1), EC 3.1.3.27
   pgp160161 + H2O → pg160161 + Phosphate  (cytosol)
   Genes: pgpA
   Note: *PY 04/15/14 Added for the biomass production of clpn170cyc. Taken from Burk. Gene is ortholog from Burk.

3. S-Adenosylmethionine decarboxylase proenzyme (PG170cyc), EC 4.1.1.50
   pg160161 + S-Adenosyl-L-methionine → pg170cyc + H+  (cytosol)
   Note: *PY 04/15/14 Added for the biomass production of PG170cyc. Taken from Burk. The following is the comment from Burk: IR10558 in iKF used BCAM2082 but assignment is dubious so kept unassigned here

4. Phosphatidylglycerol synthase (n-C18:0 18:1), EC 2.7.8.5
   CDP-pa180181 + Glycerol-3-phosphate → pgp180181 + CMP + H+  (cytosol)
   Genes: pgsA or pgsA
   Note: *PY 04/15/14 Added for the biomass production of clpn190cyc. Taken from Burk. Genes are orthologs from Burk.

5. phosphatidylglycerol phosphate phosphatase (n-C18:0 18:1), EC 3.1.3.27
   pgp180181 + H2O → pg180181 + Phosphate  (cytosol)
   Genes: pgpA
   Note: *PY 04/15/14 Added for the biomass production of clpn190cyc. Taken from Burk. Gene is ortholog from Burk.

6. S-Adenosylmethionine decarboxylase proenzyme (PG190cyc), EC 4.1.1.50
   pg180181 + S-Adenosyl-L-methionine → pg190cyc + H+  (cytosol)
   Note: *PY 04/15/14 Added for the biomass production of PG190cyc. Taken from Burk. The following is the comment from Burk: IR10569 in iKF used BCAM2082 but assignment is dubious so kept unassigned here

7. Cyclopropanation Cardiolipin(n-C19:0cyc), EC 4.1.1.50
   2 clpn180181 + S-Adenosyl-L-methionine → clpn190cyc + 2 H+  (cytosol)
   Note: *PY 04/15/14 Added for the biomass production of clpn190cyc. Taken from Burk. The following is the comment from Burk: IR10573 in iKF used BCAM2082 but assignment is dubious so kept unassigned here.

8. S-adenosylmethionine decarboxylase proenzyme, EC 4.1.1.50
   2 clpn160161 + S-Adenosyl-L-methionine → clpn170cyc + 2 H+  (cytosol)
   Note: *PY 04/15/14 Added for the biomass production of clpn170cyc. Taken from Burk. The following is the comment from Burk: IR10563 in iKF used BCAM2082 but assignment is dubious so kept unassigned here.

9. S-Adenosylmethionine decarboxylase proenzyme (PE170cyc), EC 4.1.1.50
   pe160161 + S-Adenosyl-L-methionine → pe170cyc + H+  (cytosol)
   Note: *PY 04/15/14 Added for the biomass production of PE170cyc. Taken from Burk. The following is the comment from Burk: IR10561 in iKF used BCAM2082 but assignment is dubious so kept unassigned here

10. S-Adenosylmethionine decarboxylase proenzyme (PE190cyc), EC 4.1.1.50
   pe180181 + S-Adenosyl-L-methionine → pe190cyc + H+  (cytosol)
   Note: *PY 04/15/14 Added for the biomass production of PE190cyc. Taken from Burk. The following is the comment from Burk: IR10572 in iKF used BCAM2082 but assignment is dubious so kept unassigned here